A KEGG organism pathway
Organism: Arthrobacter sp. Hiyo8 (Prokaryotes > Bacteria > Actinomycetota > Arthrobacter)
The steps and any description are KEGG's general ones. This genome's genes are matched to them by orthology.

Reaction sequence 1
1. Pyruvate + Thiamin diphosphate => 2-(alpha-Hydroxyethyl)thiamine diphosphate. Pyruvate + Thiamin diphosphate <=> 2-(alpha-Hydroxyethyl)thiamine diphosphate + CO2 (R00014, EC 1.2.4.1). Catalysed by pyruvate dehydrogenase E1 component: AHiyo8_59680.
2. 2-(alpha-Hydroxyethyl)thiamine diphosphate + Enzyme N6-(lipoyl)lysine <=> [Dihydrolipoyllysine-residue acetyltransferase] S-acetyldihydrolipoyllysine + Thiamin diphosphate (R03270, EC 1.2.4.1). Catalysed by pyruvate dehydrogenase E1 component: AHiyo8_59680.
3. [Dihydrolipoyllysine-residue acetyltransferase] S-acetyldihydrolipoyllysine <=> Acetyl-CoA + Enzyme N6-(dihydrolipoyl)lysine. Acetyl-CoA + Enzyme N6-(dihydrolipoyl)lysine <=> CoA + [Dihydrolipoyllysine-residue acetyltransferase] S-acetyldihydrolipoyllysine (R02569, EC 2.3.1.12). Catalysed by pyruvate dehydrogenase E2 component (dihydrolipoyllysine-residue acetyltransferase): AHiyo8_11310.
  Alternative to steps 1-3: Pyruvate => Acetyl-CoA. Pyruvate + CoA + NAD+ <=> Acetyl-CoA + CO2 + NADH + H+ (R00209, EC 1.2.1.104). Catalysed by pyruvate dehydrogenase E1 component: AHiyo8_59680; dihydrolipoyl dehydrogenase: AHiyo8_11290; pyruvate dehydrogenase E2 component (dihydrolipoyllysine-residue acetyltransferase): AHiyo8_11310.
4. Enzyme N6-(dihydrolipoyl)lysine <=> Enzyme N6-(lipoyl)lysine. Enzyme N6-(dihydrolipoyl)lysine + NAD+ <=> Enzyme N6-(lipoyl)lysine + NADH + H+ (R07618, EC 1.8.1.4). Catalysed by dihydrolipoyl dehydrogenase: AHiyo8_11290.

Reaction sequence 2 (genes listed for only part of it)
1. Oxaloacetate => Phosphoenolpyruvate. GTP + Oxaloacetate <=> GDP + Phosphoenolpyruvate + CO2 (R00431, EC 4.1.1.32). Catalysed by phosphoenolpyruvate carboxykinase (GTP): AHiyo8_26770. Alternatively: ITP + Oxaloacetate <=> IDP + Phosphoenolpyruvate + CO2 (R00726, EC 4.1.1.32). Catalysed by phosphoenolpyruvate carboxykinase (GTP): AHiyo8_26770.
2. Phosphoenolpyruvate <=> 2-Phospho-D-glycerate. Reaction R00658. No gene is listed for this step.
3. 2-Phospho-D-glycerate <=> 3-Phospho-D-glycerate (R01518, EC 5.4.2.11). Catalysed by 2,3-bisphosphoglycerate-dependent phosphoglycerate mutase: AHiyo8_26080.
4. 3-Phospho-D-glycerate <=> 3-Phospho-D-glyceroyl phosphate. ATP + 3-Phospho-D-glycerate <=> ADP + 3-Phospho-D-glyceroyl phosphate (R01512, EC 2.7.2.3). Catalysed by phosphoglycerate kinase: AHiyo8_62810.
5. 3-Phospho-D-glyceroyl phosphate <=> D-Glyceraldehyde 3-phosphate. D-Glyceraldehyde 3-phosphate + Orthophosphate + NAD+ <=> 3-Phospho-D-glyceroyl phosphate + NADH + H+ (R01061, EC 1.2.1.12). Catalysed by glyceraldehyde 3-phosphate dehydrogenase (phosphorylating): AHiyo8_59990, AHiyo8_62800.
6. D-Glyceraldehyde 3-phosphate <=> Glycerone phosphate (R01015, EC 5.3.1.1). Catalysed by triosephosphate isomerase (TIM): AHiyo8_62820.
7. Glycerone phosphate + D-Glyceraldehyde 3-phosphate <=> D-Fructose 1,6-bisphosphate. D-Fructose 1,6-bisphosphate <=> Glycerone phosphate + D-Glyceraldehyde 3-phosphate (R01068, EC 4.1.2.13). Catalysed by fructose-bisphosphate aldolase, class II: AHiyo8_15340, AHiyo8_29760.
8. D-Fructose 1,6-bisphosphate => D-Fructose 6-phosphate. D-Fructose 1,6-bisphosphate + H2O <=> D-Fructose 6-phosphate + Orthophosphate (R00762, EC 3.1.3.11). Catalysed by fructose-1,6-bisphosphatase II: AHiyo8_17490.

Reaction sequence 3 (genes listed for only part of it)
1. alpha-D-Glucose => alpha-D-Glucose 6-phosphate. ATP + alpha-D-Glucose <=> ADP + alpha-D-Glucose 6-phosphate (R01786, EC 2.7.1.2). Catalysed by glucokinase: AHiyo8_12200, AHiyo8_15370, AHiyo8_26900.
2. alpha-D-Glucose 6-phosphate <=> D-Fructose 6-phosphate. Reaction R13199. No gene is listed for this step.
3. D-Fructose 6-phosphate => D-Fructose 1,6-bisphosphate. ATP + D-Fructose 6-phosphate <=> ADP + D-Fructose 1,6-bisphosphate (R00756, EC 2.7.1.11). Catalysed by ATP-dependent phosphofructokinase / diphosphate-dependent phosphofructokinase: AHiyo8_50330, AHiyo8_pI68970.
4. D-Fructose 1,6-bisphosphate <=> Glycerone phosphate + D-Glyceraldehyde 3-phosphate. Reaction R01068 (AHiyo8_15340, AHiyo8_29760), as in step 7 of reaction sequence 2.
5. Glycerone phosphate <=> D-Glyceraldehyde 3-phosphate. Reaction R01015 (AHiyo8_62820), as in step 6 of reaction sequence 2.
6. D-Glyceraldehyde 3-phosphate <=> 3-Phospho-D-glyceroyl phosphate. Reaction R01061 (AHiyo8_59990, AHiyo8_62800), as in step 5 of reaction sequence 2.
7. 3-Phospho-D-glyceroyl phosphate <=> 3-Phospho-D-glycerate. Reaction R01512 (AHiyo8_62810), as in step 4 of reaction sequence 2.
8. 3-Phospho-D-glycerate <=> 2-Phospho-D-glycerate. Reaction R01518 (AHiyo8_26080), as in step 3 of reaction sequence 2.
9. 2-Phospho-D-glycerate <=> Phosphoenolpyruvate. Reaction R00658. No gene is listed for this step.
10. Phosphoenolpyruvate => Pyruvate. ATP + Pyruvate <=> ADP + Phosphoenolpyruvate (R00200, EC 2.7.1.40). Catalysed by pyruvate kinase: AHiyo8_10070.

Further reactions
  alpha-D-Glucose <=> beta-D-Glucose (R01602, EC 5.1.3.3). Catalysed by aldose 1-epimerase: AHiyo8_17820, AHiyo8_36740.
  beta-D-Glucose => beta-D-Glucose 6-phosphate. ATP + beta-D-Glucose <=> ADP + beta-D-Glucose 6-phosphate (R01600, EC 2.7.1.2). Catalysed by glucokinase: AHiyo8_12200, AHiyo8_15370, AHiyo8_26900.
  D-Fructose 6-phosphate <=> D-Fructose 1,6-bisphosphate. Diphosphate + D-Fructose 6-phosphate <=> Orthophosphate + D-Fructose 1,6-bisphosphate (R00764, EC 2.7.1.90). Catalysed by ATP-dependent phosphofructokinase / diphosphate-dependent phosphofructokinase: AHiyo8_50330, AHiyo8_pI68970.
  Pyruvate <=> Phosphoenolpyruvate. ATP + Pyruvate + H2O <=> AMP + Phosphoenolpyruvate + Orthophosphate (R00199, EC 2.7.9.2). Catalysed by pyruvate, water dikinase: AHiyo8_30480, AHiyo8_45780.
  Acetate => Acetyl-CoA. ATP + Acetate + CoA <=> AMP + Diphosphate + Acetyl-CoA (R00235, EC 6.2.1.1). Catalysed by acetyl-CoA synthetase: AHiyo8_25260, AHiyo8_29940, AHiyo8_44510.
  Acetaldehyde <=> Acetate. Acetaldehyde + NADP+ + H2O <=> Acetate + NADPH + H+ (R00711, EC 1.2.1.-). Catalysed by aldehyde dehydrogenase: AHiyo8_48250.
  Ethanol <=> Acetaldehyde. Ethanol + NADP+ <=> Acetaldehyde + NADPH + H+ (R00746, EC 1.1.1.2). Catalysed by alcohol dehydrogenase (NADP+): AHiyo8_61900.
  Ethanol <=> Acetaldehyde. Ethanol + NAD+ <=> Acetaldehyde + NADH + H+ (R00754, EC 1.1.1.1). Catalysed by alcohol dehydrogenase, propanol-preferring: AHiyo8_05870, AHiyo8_48260.
  D-Glucose 1-phosphate <=> alpha-D-Glucose 6-phosphate (R00959, EC 5.4.2.2). Catalysed by phosphoglucomutase: AHiyo8_33840.
  D-Glucose => alpha-D-Glucose 6-phosphate. Protein N(pi)-phospho-L-histidine + D-Glucose <=> Protein histidine + alpha-D-Glucose 6-phosphate (R02738, EC 2.7.1.199). Catalysed by sugar PTS system EIIA component: AHiyo8_09940.
  Salicin => Salicin 6-phosphate. Protein N(pi)-phospho-L-histidine + Salicin <=> Protein histidine + Salicin 6-phosphate (R04394, EC 2.7.1.-). Catalysed by sugar PTS system EIIA component: AHiyo8_09940.
  Salicin 6-phosphate => beta-D-Glucose 6-phosphate. Salicin 6-phosphate + H2O <=> Salicyl alcohol + beta-D-Glucose 6-phosphate (R05134, EC 3.2.1.86). Catalysed by 6-phospho-beta-glucosidase: AHiyo8_15460; 6-phospho-beta-glucosidase: AHiyo8_09930.
  Arbutin => Arbutin 6-phosphate. Protein N(pi)-phospho-L-histidine + Arbutin <=> Protein histidine + Arbutin 6-phosphate (R05132, EC 2.7.1.-). Catalysed by sugar PTS system EIIA component: AHiyo8_09940.
  Arbutin 6-phosphate => beta-D-Glucose 6-phosphate. Arbutin 6-phosphate + H2O <=> Hydroquinone + beta-D-Glucose 6-phosphate (R05133, EC 3.2.1.86). Catalysed by 6-phospho-beta-glucosidase: AHiyo8_15460; 6-phospho-beta-glucosidase: AHiyo8_09930.

The pathway described above: Glycolysis / Gluconeogenesis - Arthrobacter sp. Hiyo8
KEGG pathway arh00010
Class: Metabolism > Carbohydrate metabolism

Modules complete in this genome
  Pyruvate oxidation, pyruvate => acetyl-CoA (M00307)
